One subsystem of Path2Models BMID000000141351, a genome-scale metabolic model of Aspergillus niger (strain CBS 513.88 / FGSC A1513): 4 reactions and 2 genes.
The model assigns no subsystems; reactions are grouped by the KEGG pathway of their KEGG reaction, so a group may be only a fragment of its pathway. Arrows are two-way because the pipeline did not curate directions.

1. protein N6-(octanoyl)lysine:sulfur sulfurtransferase, EC 2.8.1.8
   2 5'-deoxyadenosine + 2 L-methionine zwitterion + a [lipoyl-carrier protein] N6-lipoyl-L-lysine <=> 2 S-adenosyl-L-methionine + Protein N6-(octanoyl)lysine + 2 a sulfur acceptor  (intracellular)
   Genes: ANI_1_2510094

2. octanoyl-[acp]:protein N6-octanoyltransferase, EC 2.3.1.181
   apoprotein + octanoyl-[acyl-carrier protein] <=> Protein N6-(octanoyl)lysine + holo-[acyl-carrier protein]  (intracellular)
   Genes: ANI_1_1218094

3. lipoyl-[acp]:protein N6-lipoyltransferase, EC 2.3.1.181
   holo-[acyl-carrier protein] + a [lipoyl-carrier protein] N6-lipoyl-L-lysine <=> Lipoyl-[acp] + apoprotein  (intracellular)
   Genes: ANI_1_1218094

4. octanoyl-[acp]:sulfur sulfurtransferase, EC 2.8.1.8
   2 5'-deoxyadenosine + 2 L-methionine zwitterion + Lipoyl-[acp] <=> 2 S-adenosyl-L-methionine + 2 a sulfur acceptor + octanoyl-[acyl-carrier protein]  (intracellular)
   Genes: ANI_1_2510094

Genes: ANI_1_2510094, ANI_1_1218094

Subsystem: Lipoic acid metabolism